YL2 (AGStecher/OMM12-Resource): seleno-amino acid biosynthesis (plants)
Organism: Bifidobacterium animalis
15 reactions and 5 genes.

- Acetyl-CoA + L-Serine -> CoA + O-Acetyl-L-serine in the cytosol. acetyl-CoA:L-serine O-acetyltransferase (EC 2.3.1.30), no gene assigned.
- O-Acetyl-L-serine + H2S -> Acetate + L-Cysteine in the cytosol. O3-acetyl-L-serine:hydrogen-sulfide 2-amino-2-carboxyethyltransferase (EC 2.5.1.47), encoded by QQQ90388_1.
- O-Acetyl-L-serine + H2S2O3 <-> H+ + Acetate + S-sulfocysteine in the cytosol. O3-Acetyl-L-serine acetate-lyase (adding hydrogen sulfide) (EC 2.5.1.47), encoded by QQQ90388_1.
- O-Acetyl-L-serine + Selenide <-> H+ + Acetate + L-Selenocysteine in the cytosol. cysteine synthase (Selenide) (EC 2.5.1.47), encoded by QQQ90388_1.
- H2O + L-Cysteine -> Pyruvate + H+ + NH3 + H2S in the cytosol. L-Cysteine hydrogen-sulfide-lyase (deaminating; pyruvate-forming) (EC 4.4.1.13, 4.4.1.6, 4.4.1.8), encoded by QQQ89989_1 or QQQ90389_1 or QQQ90444_1.
- H2O + L-Cystine <-> Pyruvate + NH3 + Thiocysteine in the cytosol. L-Cystine L-Cysteine-lyase (deaminating) (EC 4.4.1.13, 4.4.1.6, 4.4.1.8), encoded by QQQ89989_1 or QQQ90389_1 or QQQ90444_1.
- O-Acetyl-L-serine + Selenide -> H+ + Acetate + Selenocysteine in the cytosol. O3-Acetyl-L-serine acetate-lyase (adding hydrogen sulfide) (EC 2.5.1.47), encoded by QQQ90388_1.
- O-Acetyl-L-serine + H2S2O3 + trdrd -> H+ + Acetate + L-Cysteine + Sulfite + trdox in the cytosol. O3-acetyl-L-serine:thiosulfate 2-amino-2-carboxyethyltransferase (reducing, L-cysteine-forming) (EC 2.5.1.49), encoded by QQQ89989_1 or QQQ90388_1 or QQQ90444_1.
- H2O + Cystathionine -> Pyruvate + NH3 + Homocysteine in the cytosol. Cystathionine L-homocysteine-lyase (deaminating) (EC 4.4.1.13, 4.4.1.6, 4.4.1.8), encoded by QQQ89989_1 or QQQ90389_1.
- Homocysteine + 5-Methyltetrahydropteroyltri-L-glutamate -> L-Methionine + Tetrahydropteroyltri-L-glutamate in the cytosol. 5-Methyltetrahydropteroyltri-L-glutamate:L-homocysteine S-methyltransferase (EC 2.1.1.14), encoded by QQQ90123_1.
- 5-Methyltetrahydropteroyltri-L-glutamate + Selenohomocysteine <-> Tetrahydropteroyltri-L-glutamate + Selenomethionine in the cytosol. 5-methyltetrahydropteroyltri-L-glutamate:L-selenohomocysteine Se-methyltransferase (EC 2.1.1.14), encoded by QQQ90123_1.
- H2O + Selenocystathionine -> Pyruvate + NH3 + Selenohomocysteine in the cytosol. Selenocystathionine L-homocysteine-lyase (deaminating) (EC 4.4.1.13, 4.4.1.6, 4.4.1.8), encoded by QQQ89989_1 or QQQ90389_1.
- H+ + H2O + S-Alkyl-L-cysteine -> Pyruvate + NH3 + Alkyl thiol in the cytosol. S-Alkyl-L-cysteine alkylthiol-lyase (deaminating) (EC 4.4.1.13, 4.4.1.6, 4.4.1.8), encoded by QQQ89989_1 or QQQ90389_1.
- H+ + H2O + S-Aryl-L-cysteine -> Pyruvate + NH3 + RSH in the cytosol. RS-CH2-CH(NH3+)COO- thiol-lyase (deaminating) (EC 4.4.1.13, 4.4.1.6, 4.4.1.8), encoded by QQQ89989_1 or QQQ90389_1.
- H2O + (2R)-2-azaniumyl-4-{[(2R)-2-azaniumyl-2-carboxylatoethyl]sulfanyl}butanoate -> Pyruvate + NH3 + Homocysteine in the cytosol. L-cystathionine L-homocysteine-lyase (deaminating; pyruvate-forming) (EC 4.4.1.13, 4.4.1.6, 4.4.1.8), encoded by QQQ89989_1 or QQQ90389_1.

Genes: QQQ89989_1, QQQ90389_1, QQQ90444_1, QQQ90388_1, QQQ90123_1